A KEGG organism pathway
Organism: Burkholderia glumae LMG 2196 = ATCC 33617 (Prokaryotes > Bacteria > Betaproteobacteria > Burkholderia)
The steps and any description are KEGG's general ones. This genome's genes are matched to them by orthology.
Only part of this genome's gene assignments is listed here.

[Genes]
- mraY (KS03_1390): phospho-N-acetylmuramoyl-pentapeptide-transferase [K01000; EC 2.7.8.13]
- alr (KS03_2216): alanine racemase [K01775; EC 5.1.1.1]
- alr (KS03_4155): alanine racemase [K01775; EC 5.1.1.1]
- KS03_1395: D-alanine-D-alanine ligase [K01921; EC 6.3.2.4]
- murF (KS03_1389): UDP-N-acetylmuramoyl-tripeptide--D-alanyl-D-alanine ligase [K01929; EC 6.3.2.10]
- murG (KS03_1393): UDP-N-acetylglucosamine--N-acetylmuramyl-(pentapeptide) pyrophosphoryl-undecaprenol N-acetylglucosamine transferase [K02563; EC 2.4.1.227]

Name of this pathway: Vancomycin resistance - Burkholderia glumae LMG 2196 = ATCC 33617
KEGG pathway bgu01502
Class: Human Diseases > Drug resistance: antimicrobial
